Pathway: Polyketide sugar unit biosynthesis - Synechococcus sp. WH 7803
KEGG pathway syx00523
Organism: Synechococcus sp. WH 7803 (Prokaryotes > Bacteria > Cyanobacteriota > Synechococcus)
Derived from the reference map by orthology, which does not show that the pathway is active here.
Class: Metabolism > Metabolism of terpenoids and polyketides

dTDP-L-Rha biosynthesis, Glc-1P => dTDP-L-Rha (module M00793, complete in this genome)
1) D-Glucose 1-phosphate => dTDP-glucose. dTTP + D-Glucose 1-phosphate <=> Diphosphate + dTDP-glucose (R02328, EC 2.7.7.24). Catalysed by glucose-1-phosphate thymidylyltransferase: rmlA (SynWH7803_0102).
2) dTDP-glucose => dTDP-4-oxo-6-deoxy-D-glucose. dTDP-glucose <=> dTDP-4-oxo-6-deoxy-D-glucose + H2O (R06513, EC 4.2.1.46). Catalysed by dTDP-glucose 4,6-dehydratase: rfbB (SynWH7803_0107).
3) dTDP-4-oxo-6-deoxy-D-glucose <=> dTDP-4-dehydro-beta-L-rhamnose (R06514, EC 5.1.3.13). Catalysed by dTDP-4-dehydrorhamnose 3,5-epimerase: rfbC (SynWH7803_0103).
4) dTDP-4-dehydro-beta-L-rhamnose => dTDP-L-rhamnose. dTDP-L-rhamnose + NADP+ <=> dTDP-4-dehydro-beta-L-rhamnose + NADPH + H+ (R02777, EC 1.1.1.133). Catalysed by dTDP-4-dehydrorhamnose reductase: rfbD (SynWH7803_0104).

Modules complete in this genome
dTDP-L-Rha biosynthesis, Glc-1P => dTDP-L-Rha (M00793)
